Carotenoid biosynthesis in an organism or community that the file does not name
Subsystem of M_xanthus_V3_hdca_efflux_Alone_C (BondonMickael/M_xanthus-E_coli-Predation), a genome-scale metabolic model of an organism or community that the file does not name. It holds 5 reactions and 3 genes.
The model file names no subsystems; reactions are grouped by the subsystem or pathway that their identifiers have in BiGG, VMH, KEGG or MetaCyc, so a group may be only a fragment of its pathway.

1. anteisoheptadecanoyl-Diacylglycerol kinase (rxn10254_c), EC 2.7.1.107
   1,2-Dianteisoheptadecanoyl-sn-glycerol + ATP <-> 1,2-dianteisoheptadecanoyl-sn-glycerol 3-phosphate + ADP  (cytosol)
   Genes: MXAN_2813

2. Geranylgeranyl-diphosphate:geranylgeranyl-diphosphate geranylgeranyltransferase [c] (rxn01489_c), EC 2.5.1.32, 2.5.1.99
   2 Geranylgeranyl diphosphate -> H+ + PPi + Prephytoene diphosphate  (cytosol)
   Genes: MXAN_0896

3. prephytoene diphosphate:geranylgeranyl-diphosphate geranylgeranyltransferase [c] (rxn02945_c), EC 2.5.1.32
   Prephytoene diphosphate -> H+ + All-trans-Phytoene + PPi  (cytosol)
   Genes: MXAN_0896

4. prephytoene diphosphate:geranylgeranyl-diphosphate geranylgeranyltransferase [c] (rxn05031_c), EC 2.5.1.32
   Prephytoene diphosphate -> Phytoene + H+ + PPi  (cytosol)
   Genes: MXAN_0896

5. 4,4'-diapophytoene:FAD oxidoreductase [c] (rxn16594_c), EC 1.3.8.2
   4,4'-Diaponeurosporene + FAD + H+ <-> 4,4'-Diapolycopene + FADH2  (cytosol)
   Genes: MXAN_7517

Genes: MXAN_0896, MXAN_2813, MXAN_7517